# Biosynthesis of cofactors - Pectobacterium wasabiae (part 2 of 2)
KEGG pathway pws01240
Organism: Pectobacterium wasabiae (Prokaryotes > Bacteria > Enterobacteria > Pectobacterium)
Projected from a reference pathway through KEGG orthologs, so not all of it need apply to this organism.

## Ubiquinone biosynthesis, O2-independent, prokaryotes, chorismate (+ polyprenyl-PP) => ubiquinol (module M00989, complete in this genome)
7. 2-Methoxy-6-all-trans-polyprenyl-1,4-benzoquinol => 5-Methoxy-2-methyl-3-(all-trans-polyprenyl)benzene-1,4-diol. Reaction R09737 (A7983_09175), as in step 7 of module M00117.
8. 5-Methoxy-2-methyl-3-(all-trans-polyprenyl)benzene-1,4-diol => 3-Demethylubiquinol. 5-Methoxy-2-methyl-3-(all-trans-polyprenyl)benzene-1,4-diol + Prephenate + Acceptor <=> 3-Demethylubiquinol + Phenylpyruvate + CO2 + Reduced acceptor (R13441, EC 1.97.1.15). Catalysed by 2-(all-trans-polyprenyl)phenol 6-hydroxylase (prephenate) UbiU: A7983_11585; 2-(all-trans-polyprenyl)phenol 6-hydroxylase (prephenate) UbiV: A7983_11580.
9. 3-Demethylubiquinol => Ubiquinol. Reaction R12657 (A7983_14640), as in step 9 of module M00117.

## Pyridoxal phosphate biosynthesis, erythrose-4P => pyridoxal-P (module M00124, complete in this genome)
1. D-Erythrose 4-phosphate <=> 4-Phospho-D-erythronate. D-Erythrose 4-phosphate + NAD+ + H2O <=> 4-Phospho-D-erythronate + NADH + H+ (R01825, EC 1.2.1.72). Catalysed by D-erythrose 4-phosphate dehydrogenase: A7983_04550.
2. 4-Phospho-D-erythronate <=> 2-Oxo-3-hydroxy-4-phosphobutanoate. 4-Phospho-D-erythronate + NAD+ <=> 2-Oxo-3-hydroxy-4-phosphobutanoate + NADH + H+ (R04210, EC 1.1.1.290). Catalysed by erythronate-4-phosphate dehydrogenase: A7983_01045.
3. 2-Oxo-3-hydroxy-4-phosphobutanoate <=> O-Phospho-4-hydroxy-L-threonine. O-Phospho-4-hydroxy-L-threonine + 2-Oxoglutarate <=> 2-Oxo-3-hydroxy-4-phosphobutanoate + L-Glutamate (R05085, EC 2.6.1.52). Catalysed by phosphoserine aminotransferase: A7983_17280.
4. O-Phospho-4-hydroxy-L-threonine => 2-Amino-3-oxo-4-phosphonooxybutyrate. O-Phospho-4-hydroxy-L-threonine + NAD+ <=> 2-Amino-3-oxo-4-phosphonooxybutyrate + NADH + H+ (R05681, EC 1.1.1.262). Catalysed by 4-hydroxythreonine-4-phosphate dehydrogenase: A7983_04230.
5. 2-Amino-3-oxo-4-phosphonooxybutyrate => 3-Amino-2-oxopropyl phosphate. 2-Amino-3-oxo-4-phosphonooxybutyrate <=> 3-Amino-2-oxopropyl phosphate + CO2 (R07406, EC 1.1.1.262). Catalysed by 4-hydroxythreonine-4-phosphate dehydrogenase: A7983_04230.
6. 3-Amino-2-oxopropyl phosphate => Pyridoxine phosphate. 3-Amino-2-oxopropyl phosphate + 1-Deoxy-D-xylulose 5-phosphate <=> Pyridoxine phosphate + Orthophosphate + 2 H2O (R05838, EC 2.6.99.2). Catalysed by pyridoxine 5-phosphate synthase: A7983_02220.
7. Pyridoxine phosphate => Pyridoxal phosphate. Pyridoxine phosphate + Oxygen <=> Hydrogen peroxide + Pyridoxal phosphate (R00278, EC 1.4.3.5). Catalysed by pyridoxamine 5'-phosphate oxidase: A7983_20675.

## De novo pyrimidine biosynthesis, glutamine (+ PRPP) => UMP (module M00051, complete in this genome)
1. L-Glutamine => Carbamoyl phosphate. 2 ATP + L-Glutamine + HCO3- + H2O <=> 2 ADP + Orthophosphate + L-Glutamate + Carbamoyl phosphate (R00575, EC 6.3.5.5). Catalysed by carbamoyl-phosphate synthase large subunit: A7983_04275; carbamoyl-phosphate synthase small subunit: A7983_04280.
2. Carbamoyl phosphate => N-Carbamoyl-L-aspartate. Carbamoyl phosphate + L-Aspartate <=> Orthophosphate + N-Carbamoyl-L-aspartate (R01397, EC 2.1.3.2). Catalysed by aspartate carbamoyltransferase catalytic subunit: A7983_10105; aspartate carbamoyltransferase regulatory subunit: A7983_10100.
3. N-Carbamoyl-L-aspartate => (S)-Dihydroorotate. (S)-Dihydroorotate + H2O <=> N-Carbamoyl-L-aspartate (R01993, EC 3.5.2.3). Catalysed by dihydroorotase: A7983_12030, A7983_21815.
4. (S)-Dihydroorotate => Orotate. (S)-Dihydroorotate + Quinone <=> Orotate + Hydroquinone (R01868, EC 1.3.5.2). Catalysed by dihydroorotate dehydrogenase: A7983_17580.
5. Orotate + 5-Phospho-alpha-D-ribose 1-diphosphate => Orotidine 5'-phosphate. Orotidine 5'-phosphate + Diphosphate <=> Orotate + 5-Phospho-alpha-D-ribose 1-diphosphate (R01870, EC 2.4.2.10). Catalysed by orotate phosphoribosyltransferase: A7983_08580.
6. Orotidine 5'-phosphate => UMP. Orotidine 5'-phosphate <=> UMP + CO2 (R00965, EC 4.1.1.23). Catalysed by orotidine-5'-phosphate decarboxylase: A7983_20555.

## Pyrimidine ribonucleotide biosynthesis, UMP => UDP/UTP,CDP/CTP (module M00052, complete in this genome)
1. UMP <=> UDP. ATP + UMP <=> ADP + UDP (R00158, EC 2.7.4.22). Catalysed by uridylate kinase: A7983_13920.
2. UDP <=> UTP. ATP + UDP <=> ADP + UTP (R00156, EC 2.7.4.6). Catalysed by nucleoside-diphosphate kinase: A7983_01970.
3. UTP => CTP. ATP + UTP + Ammonia <=> ADP + Orthophosphate + CTP (R00571, EC 6.3.4.2). Catalysed by CTP synthase: A7983_02835. Alternatively: ATP + UTP + L-Glutamine + H2O <=> ADP + Orthophosphate + CTP + L-Glutamate (R00573, EC 6.3.4.2). Catalysed by CTP synthase: A7983_02835.
4. CTP <=> CDP. ATP + CDP <=> ADP + CTP (R00570, EC 2.7.4.6). Catalysed by nucleoside-diphosphate kinase: A7983_01970.

## NAD biosynthesis, aspartate => quinolinate => NAD (module M00115, complete in this genome)
1. L-Aspartate => Iminoaspartate. L-Aspartate + Oxygen <=> Iminoaspartate + Hydrogen peroxide (R00481, EC 1.4.3.16). Catalysed by L-aspartate oxidase: A7983_02270.
2. Iminoaspartate => Quinolinate. Quinolinate + 2 H2O + Orthophosphate <=> Iminoaspartate + Glycerone phosphate (R04292, EC 2.5.1.72). Catalysed by quinolinate synthase: A7983_15420.
3. Quinolinate => Nicotinate D-ribonucleotide. Nicotinate D-ribonucleotide + Diphosphate + CO2 <=> Quinolinate + 5-Phospho-alpha-D-ribose 1-diphosphate (R03348, EC 2.4.2.19). Catalysed by nicotinate-nucleotide pyrophosphorylase (carboxylating): A7983_03830.
4. Nicotinate D-ribonucleotide => Deamino-NAD+. ATP + Nicotinate D-ribonucleotide <=> Diphosphate + Deamino-NAD+ (R03005, EC 2.7.7.18). Catalysed by nicotinate-nucleotide adenylyltransferase: A7983_14975.
5. Deamino-NAD+ => NAD+. ATP + Deamino-NAD+ + Ammonia <=> AMP + Diphosphate + NAD+ (R00189, EC 6.3.1.5). Catalysed by NAD+ synthase: A7983_18385.

## Pantothenate biosynthesis, valine/L-aspartate => pantothenate (module M00119, complete in this genome)
1. L-Valine <=> 3-Methyl-2-oxobutanoic acid. L-Valine + 2-Oxoglutarate <=> 3-Methyl-2-oxobutanoic acid + L-Glutamate (R01214, EC 2.6.1.42). Catalysed by branched-chain amino acid aminotransferase: A7983_00595, A7983_06240.
2. 3-Methyl-2-oxobutanoic acid => 2-Dehydropantoate. 5,10-Methylenetetrahydrofolate + 3-Methyl-2-oxobutanoic acid + H2O <=> Tetrahydrofolate + 2-Dehydropantoate (R01226, EC 2.1.2.11). Catalysed by 3-methyl-2-oxobutanoate hydroxymethyltransferase: A7983_02500.
3. 2-Dehydropantoate => (R)-Pantoate. (R)-Pantoate + NADP+ <=> 2-Dehydropantoate + NADPH + H+ (R02472, EC 1.1.1.169). Catalysed by 2-dehydropantoate 2-reductase: A7983_14315.
4. New starting compound: L-Aspartate => beta-Alanine. L-Aspartate <=> beta-Alanine + CO2 (R00489, EC 4.1.1.11). Catalysed by aspartate 1-decarboxylase: A7983_02510.
5. (R)-Pantoate + beta-Alanine => Pantothenate. ATP + (R)-Pantoate + beta-Alanine <=> AMP + Diphosphate + Pantothenate (R02473, EC 6.3.2.1). Catalysed by pantoate--beta-alanine ligase: A7983_02505.

## Coenzyme A biosynthesis, pantothenate => CoA (module M00120, complete in this genome)
1. Pantothenate => D-4'-Phosphopantothenate. ATP + Pantothenate <=> ADP + D-4'-Phosphopantothenate (R03018, EC 2.7.1.33). Catalysed by type I pantothenate kinase: A7983_06475.
2. D-4'-Phosphopantothenate => (R)-4'-Phosphopantothenoyl-L-cysteine. CTP + D-4'-Phosphopantothenate + L-Cysteine <=> CMP + Diphosphate + (R)-4'-Phosphopantothenoyl-L-cysteine (R04231, EC 6.3.2.5). Catalysed by phosphopantothenoylcysteine decarboxylase / phosphopantothenate---cysteine ligase: A7983_08595.
3. (R)-4'-Phosphopantothenoyl-L-cysteine => Pantetheine 4'-phosphate. (R)-4'-Phosphopantothenoyl-L-cysteine <=> Pantetheine 4'-phosphate + CO2 (R03269, EC 4.1.1.36). Catalysed by phosphopantothenoylcysteine decarboxylase / phosphopantothenate---cysteine ligase: A7983_08595.
4. Pantetheine 4'-phosphate => Dephospho-CoA. ATP + Pantetheine 4'-phosphate <=> Diphosphate + Dephospho-CoA (R03035, EC 2.7.7.3). Catalysed by pantetheine-phosphate adenylyltransferase: A7983_08625.
5. Dephospho-CoA => CoA. ATP + Dephospho-CoA <=> ADP + CoA (R00130, EC 2.7.1.24). Catalysed by dephospho-CoA kinase: A7983_03855.

## Biotin biosynthesis, pimeloyl-ACP/CoA => biotin (module M00123, complete in this genome)
1. Pimeloyl-[acyl-carrier protein] => 8-Amino-7-oxononanoate. Pimeloyl-[acyl-carrier protein] + L-Alanine <=> 8-Amino-7-oxononanoate + Acyl-carrier protein + CO2 (R10124, EC 2.3.1.47). Catalysed by 8-amino-7-oxononanoate synthase: A7983_16030.
2. New starting compound: Pimeloyl-CoA => 8-Amino-7-oxononanoate. Pimeloyl-CoA + L-Alanine <=> 8-Amino-7-oxononanoate + CoA + CO2 (R03210, EC 2.3.1.47). Catalysed by 8-amino-7-oxononanoate synthase: A7983_16030.
3. 8-Amino-7-oxononanoate => 7,8-Diaminononanoate. S-Adenosyl-L-methionine + 8-Amino-7-oxononanoate <=> S-Adenosyl-4-methylthio-2-oxobutanoate + 7,8-Diaminononanoate (R03231, EC 2.6.1.62). Catalysed by adenosylmethionine---8-amino-7-oxononanoate aminotransferase: A7983_16020.
4. 7,8-Diaminononanoate => Dethiobiotin. ATP + 7,8-Diaminononanoate + CO2 <=> ADP + Orthophosphate + Dethiobiotin (R03182, EC 6.3.3.3). Catalysed by dethiobiotin synthetase: A7983_16040, A7983_19075.
5. Dethiobiotin => Biotin. Dethiobiotin + Sulfur donor + 2 S-Adenosyl-L-methionine + 2 e- + 2 H+ <=> Biotin + 2 L-Methionine + 2 5'-Deoxyadenosine (R01078, EC 2.8.1.6). Catalysed by biotin synthase: A7983_16025.

## Molybdenum cofactor biosynthesis, GTP => molybdenum cofactor (module M00880, complete in this genome)
1. GTP => (8S)-3',8-Cyclo-7,8-dihydroguanosine 5'-triphosphate. GTP + S-Adenosyl-L-methionine + Reduced acceptor <=> (8S)-3',8-Cyclo-7,8-dihydroguanosine 5'-triphosphate + 5'-Deoxyadenosine + L-Methionine + Acceptor (R09394, EC 4.1.99.22). Catalysed by GTP 3',8-cyclase: moaA (A7983_16075).
2. (8S)-3',8-Cyclo-7,8-dihydroguanosine 5'-triphosphate => Precursor Z. (8S)-3',8-Cyclo-7,8-dihydroguanosine 5'-triphosphate + H2O <=> Precursor Z + Diphosphate (R11372, EC 4.6.1.17). Catalysed by cyclic pyranopterin monophosphate synthase: A7983_16085.
3. Precursor Z => Molybdopterin. Precursor Z + 2 Thiocarboxy-[sulfur-carrier protein] <=> Molybdopterin + 2 Sulfur-carrier protein (R09395, EC 2.8.1.12). Catalysed by molybdopterin synthase catalytic subunit: moaE (A7983_16095).
4. Molybdopterin => Adenylated molybdopterin. ATP + Molybdopterin <=> Diphosphate + Adenylated molybdopterin (R09726, EC 2.7.7.75). Catalysed by molybdopterin adenylyltransferase: A7983_16080; molybdopterin adenylyltransferase: A7983_04350.
5. Adenylated molybdopterin => Molybdoenzyme molybdenum cofactor. Adenylated molybdopterin + Molybdate <=> Molybdoenzyme molybdenum cofactor + AMP + H2O (R09735, EC 2.10.1.1). Catalysed by molybdopterin molybdotransferase: A7983_15965.

## Adenine ribonucleotide biosynthesis, IMP => ADP,ATP (module M00049, complete in this genome)
1. IMP => N6-(1,2-Dicarboxyethyl)-AMP. GTP + IMP + L-Aspartate <=> GDP + Orthophosphate + N6-(1,2-Dicarboxyethyl)-AMP (R01135, EC 6.3.4.4). Catalysed by adenylosuccinate synthase: A7983_04620.
2. N6-(1,2-Dicarboxyethyl)-AMP => AMP. N6-(1,2-Dicarboxyethyl)-AMP <=> Fumarate + AMP (R01083, EC 4.3.2.2). Catalysed by adenylosuccinate lyase: A7983_06060, A7983_18225.
3. AMP => ADP. ATP + AMP <=> 2 ADP (R00127, EC 2.7.4.3). Catalysed by adenylate kinase: A7983_14545.
4. ADP => ATP. ATP + NDP <=> ADP + Nucleoside triphosphate (R00331, EC 2.7.4.6). Catalysed by nucleoside-diphosphate kinase: A7983_01970.

## Lipoic acid biosynthesis, plants and bacteria, octanoyl-ACP => dihydrolipoyl-E2/H (module M00881, complete in this genome)
1. Octanoyl-[acp] => [Lipoyl-carrier protein E2]-N6-octanoyl-L-lysine. Octanoyl-[acp] + Lipoyl-carrier protein E2 <=> [Lipoyl-carrier protein E2]-N6-octanoyl-L-lysine + Acyl-carrier protein (R12427, EC 2.3.1.181). Catalysed by lipoyl(octanoyl) transferase: A7983_14935.
2. [Lipoyl-carrier protein E2]-N6-octanoyl-L-lysine => Enzyme N6-(dihydrolipoyl)lysine. [Lipoyl-carrier protein E2]-N6-octanoyl-L-lysine + [Fe-S] cluster scaffold protein carrying a [4Fe-4S]2+ cluster + 2 S-Adenosyl-L-methionine + 2 Reduced [2Fe-2S] ferredoxin + 8 H+ <=> Enzyme N6-(dihydrolipoyl)lysine + [Fe-S] cluster scaffold protein + 2 Hydrogen sulfide + 4 Fe2+ + 2 L-Methionine + 2 5'-Deoxyadenosine + 2 Oxidized [2Fe-2S] ferredoxin (R12423, EC 2.8.1.8). Catalysed by lipoyl synthase: A7983_14930.
3. From the substrate of step 1: Octanoyl-[acp] => [Glycine cleavage system H]-N6-octanoyl-L-lysine. Octanoyl-[acp] + Glycine cleavage system H <=> [Glycine cleavage system H]-N6-octanoyl-L-lysine + Acyl-carrier protein (R12428, EC 2.3.1.181). Catalysed by lipoyl(octanoyl) transferase: A7983_14935.
4. [Glycine cleavage system H]-N6-octanoyl-L-lysine => Dihydrolipoylprotein. [Glycine cleavage system H]-N6-octanoyl-L-lysine + [Fe-S] cluster scaffold protein carrying a [4Fe-4S]2+ cluster + 2 S-Adenosyl-L-methionine + 2 Reduced [2Fe-2S] ferredoxin + 8 H+ <=> Dihydrolipoylprotein + [Fe-S] cluster scaffold protein + 2 Hydrogen sulfide + 4 Fe2+ + 2 L-Methionine + 2 5'-Deoxyadenosine + 2 Oxidized [2Fe-2S] ferredoxin (R12424, EC 2.8.1.8). Catalysed by lipoyl synthase: A7983_14930.

## Glutathione biosynthesis, glutamate => glutathione (module M00118, complete in this genome)
1. L-Glutamate => gamma-L-Glutamyl-L-cysteine. ATP + L-Glutamate + L-Cysteine <=> ADP + Orthophosphate + gamma-L-Glutamyl-L-cysteine (R00894, EC 6.3.2.2). Catalysed by glutamate---cysteine ligase: A7983_12995.
2. gamma-L-Glutamyl-L-cysteine => Glutathione. ATP + gamma-L-Glutamyl-L-cysteine + Glycine <=> ADP + Orthophosphate + Glutathione (R00497, EC 6.3.2.3). Catalysed by glutathione synthase: A7983_04595.

## C1-unit interconversion, prokaryotes (module M00140, partly present)
1. Tetrahydrofolate => 5,10-Methylenetetrahydrofolate. 5,10-Methylenetetrahydrofolate + Glycine + H2O <=> Tetrahydrofolate + L-Serine (R00945, EC 2.1.2.1). Catalysed by glycine hydroxymethyltransferase: A7983_02095.
2. 5,10-Methylenetetrahydrofolate <=> 5,10-Methenyltetrahydrofolate. 5,10-Methylenetetrahydrofolate + NADP+ <=> 5,10-Methenyltetrahydrofolate + NADPH (R01220, EC 1.5.1.5). Catalysed by methylenetetrahydrofolate dehydrogenase (NADP+) / methenyltetrahydrofolate cyclohydrolase: A7983_01570.
3. 5,10-Methenyltetrahydrofolate <=> 10-Formyltetrahydrofolate. 5,10-Methenyltetrahydrofolate + H2O <=> 10-Formyltetrahydrofolate + H+ (R01655, EC 3.5.4.9). Catalysed by methylenetetrahydrofolate dehydrogenase (NADP+) / methenyltetrahydrofolate cyclohydrolase: A7983_01570.
4. 10-Formyltetrahydrofolate => Tetrahydrofolate. Reaction R00943. No gene is listed for this step.

## Further reactions
- Cob(II)yrinate a,c diamide => Adenosyl cobyrinate a,c diamide. 2 ATP + 2 Cob(II)yrinate a,c diamide + [Reduced NADPH---hemoprotein reductase] <=> 2 Triphosphate + 2 Adenosyl cobyrinate a,c diamide + [Oxidized NADPH---hemoprotein reductase] (R12184, EC 2.5.1.17). Catalysed by cob(I)alamin adenosyltransferase: A7983_18905.
- Coproporphyrin III => Fe-coproporphyrin III. Fe-coproporphyrin III + 2 H+ <=> Coproporphyrin III + Fe2+ (R11329, EC 4.99.1.9). Catalysed by protoporphyrin/coproporphyrin ferrochelatase: A7983_14550.
- D-Fructose 6-phosphate => D-Mannose 6-phosphate. D-Mannose 6-phosphate <=> D-Fructose 6-phosphate (R00772, EC 5.3.1.8). Catalysed by mannose-6-phosphate isomerase: A7983_19045.
- D-Glucose 1-phosphate => UDP-glucose. UTP + D-Glucose 1-phosphate <=> Diphosphate + UDP-glucose (R00289, EC 2.7.7.9). Catalysed by UTP--glucose-1-phosphate uridylyltransferase: A7983_15730, A7983_18760.
- UDP-glucose => UDP-glucuronate. UDP-glucose + H2O + 2 NAD+ <=> UDP-glucuronate + 2 NADH + 2 H+ (R00286, EC 1.1.1.22). Catalysed by UDPglucose 6-dehydrogenase: A7983_01560.
- L-Gulonate => L-Gulono-1,4-lactone. L-Gulono-1,4-lactone + H2O <=> L-Gulonate (R02933, EC 3.1.1.17). Catalysed by gluconolactonase: A7983_04495.
- Thiamin monophosphate => Thiamine. Thiamin monophosphate + H2O <=> Thiamine + Orthophosphate (R02135, EC 3.1.3.1). Catalysed by alkaline phosphatase: A7983_05705.
- 8-Amino-7-(carboxyamino)nonanoate => Dethiobiotin. 8-Amino-7-(carboxyamino)nonanoate + ATP <=> Dethiobiotin + ADP + Orthophosphate (R12934, EC 6.3.3.3). Catalysed by dethiobiotin synthetase: A7983_16040, A7983_19075.
- Chorismate => 4-Amino-4-deoxychorismate. Chorismate + L-Glutamine <=> 4-Amino-4-deoxychorismate + L-Glutamate (R01716, EC 2.6.1.85). Catalysed by para-aminobenzoate synthetase component II: A7983_05290; para-aminobenzoate synthetase component I: A7983_18540.
- 4-Amino-4-deoxychorismate => 4-Aminobenzoate. 4-Amino-4-deoxychorismate <=> 4-Aminobenzoate + Pyruvate (R05553, EC 4.1.3.38). Catalysed by 4-amino-4-deoxychorismate lyase: A7983_21750.
- Phylloquinone => Phylloquinol. Phylloquinone + NADH + H+ <=> Phylloquinol + NAD+ (R03816, EC 1.6.5.2). Catalysed by NAD(P)H dehydrogenase (quinone): A7983_12675; NAD(P)H dehydrogenase (quinone): A7983_03010; NAD(P)H dehydrogenase (quinone): A7983_07465.
- Heme => Heme O. Heme + H2O + trans,trans-Farnesyl diphosphate <=> Heme O + Diphosphate (R07411, EC 2.5.1.141). Catalysed by heme o synthase: A7983_14330.
- GTP => 7,8-Dihydroneopterin 3'-triphosphate. GTP + H2O <=> 7,8-Dihydroneopterin 3'-triphosphate + Formate (R00424, EC 3.5.4.16). Catalysed by GTP cyclohydrolase IA: A7983_16970.
- 7,8-Dihydroneopterin 3'-triphosphate => 6-Pyruvoyltetrahydropterin. 7,8-Dihydroneopterin 3'-triphosphate <=> 6-Pyruvoyltetrahydropterin + Triphosphate (R04286, EC 4.2.3.12). Catalysed by 6-pyruvoyltetrahydropterin/6-carboxytetrahydropterin synthase: A7983_02770.
- 4-Methyl-5-(2-phosphooxyethyl)thiazole + 4-Amino-5-hydroxymethyl-2-methylpyrimidine diphosphate => Thiamin monophosphate. 4-Amino-5-hydroxymethyl-2-methylpyrimidine diphosphate + 4-Methyl-5-(2-phosphooxyethyl)thiazole <=> Diphosphate + Thiamin monophosphate (R03223, EC 2.5.1.3). Catalysed by thiamine-phosphate pyrophosphorylase: A7983_06375.
- Menaquinone => Menaquinol. Menaquinone + H+ + NADH <=> Menaquinol + NAD+ (R02964, EC 1.6.5.2). Catalysed by NAD(P)H dehydrogenase (quinone): A7983_12675; NAD(P)H dehydrogenase (quinone): A7983_03010; NAD(P)H dehydrogenase (quinone): A7983_07465.
- NAD+ => NADP+. ATP + NAD+ <=> ADP + NADP+ (R00104, EC 2.7.1.23). Catalysed by NAD+ kinase: A7983_12200.
- Dihydrofolate <=> Folate. Dihydrofolate + NAD+ <=> Folate + NADH + H+ (R02235, EC 1.5.1.3). Catalysed by dihydrofolate reductase: folA.
- Folate => Tetrahydrofolate. Tetrahydrofolate + 2 NAD+ <=> Folate + 2 NADH + 2 H+ (R00937, EC 1.5.1.3). Catalysed by dihydrofolate reductase: folA.
- Tetrahydrofolate <=> THF-L-glutamate. ATP + Tetrahydrofolate + L-Glutamate <=> ADP + Orthophosphate + THF-L-glutamate (R00942, EC 6.3.2.17). Catalysed by dihydrofolate synthase / folylpolyglutamate synthase: A7983_01015.
- Folate => Tetrahydrofolate. Tetrahydrofolate + 2 NADP+ <=> Folate + 2 NADPH + 2 H+ (R00940, EC 1.5.1.3). Catalysed by dihydrofolate reductase: folA.
- Dihydrofolate <=> Folate. Dihydrofolate + NADP+ <=> Folate + NADPH + H+ (R02236, EC 1.5.1.3). Catalysed by dihydrofolate reductase: folA.
- 4-Amino-5-hydroxymethyl-2-methylpyrimidine => 4-Amino-2-methyl-5-(phosphooxymethyl)pyrimidine. ATP + 4-Amino-5-hydroxymethyl-2-methylpyrimidine <=> ADP + 4-Amino-2-methyl-5-(phosphooxymethyl)pyrimidine (R03471, EC 2.7.1.49). Catalysed by hydroxymethylpyrimidine/phosphomethylpyrimidine kinase: A7983_01765.
- 5-(2-Hydroxyethyl)-4-methylthiazole => 4-Methyl-5-(2-phosphooxyethyl)thiazole. ATP + 5-(2-Hydroxyethyl)-4-methylthiazole <=> ADP + 4-Methyl-5-(2-phosphooxyethyl)thiazole (R04448, EC 2.7.1.50). Catalysed by hydroxyethylthiazole kinase: A7983_01770.
- Enzyme N6-(dihydrolipoyl)lysine <=> Enzyme N6-(lipoyl)lysine. Enzyme N6-(dihydrolipoyl)lysine + NAD+ <=> Enzyme N6-(lipoyl)lysine + NADH + H+ (R07618, EC 1.8.1.4). Catalysed by dihydrolipoyl dehydrogenase: A7983_03780.
- Pyridoxal <=> Pyridoxal phosphate. ATP + Pyridoxal <=> ADP + Pyridoxal phosphate (R00174, EC 2.7.1.35). Catalysed by pyridoxine kinase: A7983_20665.
- L-Methionine => S-Adenosyl-L-methionine. Orthophosphate + Diphosphate + S-Adenosyl-L-methionine <=> ATP + L-Methionine + H2O (R00177, EC 2.5.1.6). Catalysed by S-adenosylmethionine synthetase: A7983_04575, A7983_05575.
- Nicotinamide => Nicotinate. Nicotinamide + H2O <=> Nicotinate + Ammonia (R01268, EC 3.5.1.19). Catalysed by nicotinamidase/pyrazinamidase: A7983_18690.
- Nicotinate => Nicotinate D-ribonucleotide. Nicotinate D-ribonucleotide + Diphosphate + ADP + Orthophosphate <=> Nicotinate + 5-Phospho-alpha-D-ribose 1-diphosphate + ATP + H2O + H+ (R01724, EC 6.3.4.21). Catalysed by nicotinate phosphoribosyltransferase: A7983_17570.
- Cob(I)alamin => Cobamide coenzyme. ATP + Cob(I)alamin <=> Triphosphate + Cobamide coenzyme (R01492, EC 2.5.1.17). Catalysed by cob(I)alamin adenosyltransferase: A7983_18905.
- Pyridoxine <=> Pyridoxine phosphate. ATP + Pyridoxine <=> ADP + Pyridoxine phosphate (R01909, EC 2.7.1.35). Catalysed by pyridoxine kinase: A7983_20665.
- L-Cysteine => [Enzyme]-S-sulfanylcysteine. [Enzyme]-cysteine + L-Cysteine <=> [Enzyme]-S-sulfanylcysteine + L-Alanine (R07460, EC 2.8.1.7). Catalysed by cysteine desulfurase: A7983_02025.
- 7,8-Dihydrobiopterin => Tetrahydrobiopterin. Tetrahydrobiopterin + NADP+ <=> 7,8-Dihydrobiopterin + NADPH + H+ (R11765, EC 1.5.1.3). Catalysed by dihydrofolate reductase: folA.
- THF-polyglutamate <=> THF-polyglutamate. ATP + THF-polyglutamate(n) + L-Glutamate <=> ADP + Orthophosphate + THF-polyglutamate(n+1) (R04241, EC 6.3.2.17). Catalysed by dihydrofolate synthase / folylpolyglutamate synthase: A7983_01015.

## Other genes on the map
- A7983_11590: SCP-2 sterol transfer family protein [K24843]

## Modules complete in this genome
- Riboflavin biosynthesis, plants and bacteria, GTP => riboflavin/FMN/FAD (M00125)
- Tetrahydrofolate biosynthesis, GTP => THF (M00126)
- Thiamine biosynthesis, prokaryotes, AIR (+ DXP/tyrosine) => TMP/TPP (M00127)
- Adenine ribonucleotide biosynthesis, IMP => ADP,ATP (M00049)
- De novo pyrimidine biosynthesis, glutamine (+ PRPP) => UMP (M00051)
- Pyrimidine ribonucleotide biosynthesis, UMP => UDP/UTP,CDP/CTP (M00052)
- NAD biosynthesis, aspartate => quinolinate => NAD (M00115)
- Menaquinone biosynthesis, chorismate (+ polyprenyl-PP) => menaquinol (M00116)
- Ubiquinone biosynthesis, prokaryotes, chorismate (+ polyprenyl-PP) => ubiquinol (M00117)
- Glutathione biosynthesis, glutamate => glutathione (M00118)
- Pantothenate biosynthesis, valine/L-aspartate => pantothenate (M00119)
- Coenzyme A biosynthesis, pantothenate => CoA (M00120)
- Heme biosynthesis, plants and bacteria, glutamate => heme (M00121)
- Biotin biosynthesis, pimeloyl-ACP/CoA => biotin (M00123)
- Pyridoxal phosphate biosynthesis, erythrose-4P => pyridoxal-P (M00124)
- Pimeloyl-ACP biosynthesis, BioC-BioH pathway, malonyl-ACP => pimeloyl-ACP (M00572)
- Siroheme biosynthesis, glutamyl-tRNA => siroheme (M00846)
- Lipoic acid biosynthesis, plants and bacteria, octanoyl-ACP => dihydrolipoyl-E2/H (M00881)
- Molybdenum cofactor biosynthesis, GTP => molybdenum cofactor (M00880)
- Ubiquinone biosynthesis, O2-independent, prokaryotes, chorismate (+ polyprenyl-PP) => ubiquinol (M00989)
